Exchange and demand reactions in Lactobacillus jensenii
Subsystem of Lactobacillus jensenii strain SNUV360 (Tjmoutinho/Lactobacillus), a genome-scale metabolic model of Lactobacillus jensenii. It holds 92 reactions.

Boundary reactions, extracellular, both ways: H+; L-methionine R-oxide; Pb; Glycine; L-alanylglycine; ala-L-Thr-L; PPi; ala-L-glu-L; Salicin; Cd2+; GLUM; D-Fructose; Glycerol-3-phosphate; H2O; L-Glutamate; Na+; Cu2+; D-Mannitol; Cys-Gly; L-Arginine; Ornithine; Maltose; Glycerol; Gly-Met; Phosphate; L-Methionine; Zn2+; ala-L-asp-L; Sucrose; Dulcose; Gly-Phe; D-Serine; L-Serine; D-Methionine; N-Acetyl-D-glucosamine; Gly-Cys; Ursin; LACT; XAN; Gly-Gln; Riboflavin; Sorbitol; D-Alanine; Mg; L-Malate; D-Mannose; Thyminose; L-Lactate; Gly-Tyr; fe3; Co2+; L-Methionine S-oxide; 2-Oxoglutarate; Hg2+; Ala-Leu; gly-asp-L; D-Glucose; TRHL; D-Ribose; HYXN; gly-pro-L; Gly-Leu; Mn2+; O2; gly-glu-L; Ala-Gln; Uracil; L-Glutamine; met-L-ala-L; gly-asn-L; K+; Ala-His; Thiamin; CELB; CO2; Menaquinone 7; Ca2+; meso-2,6-Diaminopimelate; CoA; Spermidine; Folate; ocdca; L-Isoleucine; Nicotinamide ribonucleotide; Cl-; Sulfate; L-Valine; Heme; L-Lysine; L-Tryptophan; PAN.
Boundary reactions, cytosol, both ways: Biomass.